Isoquinoline alkaloid biosynthesis in Clostridium botulinum BKT015925
Subsystem of Path2Models BMID000000140584, a genome-scale metabolic model of Clostridium botulinum BKT015925. It holds 2 reactions and 2 genes.
The model assigns no subsystems; reactions are grouped by the KEGG pathway of their KEGG reaction, so a group may be only a fragment of its pathway. Arrows are two-way because the pipeline did not curate directions.

1. L-tyrosine:2-oxoglutarate aminotransferase, EC 2.6.1.1, 2.6.1.5, 2.6.1.57, 2.6.1.9
   2-oxoglutarate + L-tyrosine zwitterion ⇌ 3-(4-hydroxyphenyl)pyruvate + L-glutamate  (intracellular)
   Genes: CbC4_1429 or CbC4_2040
   KEGG R00734

2. L-Tyrosine:oxygen oxidoreductase (deaminating), EC 1.4.3.2
   H(+) + H2O + dioxygen + L-tyrosine zwitterion ⇌ H(+) + NH4(+) + 3-(4-hydroxyphenyl)pyruvate + hydrogen peroxide  (intracellular)
   Genes: CbC4_1429 or CbC4_2040
   KEGG R00729

Genes: CbC4_1429, CbC4_2040